Lactobacillus paralimentarius DSM 13961 = JCM 10707 (Tjmoutinho/Lactobacillus): Tryptophan metabolism
Organism: Companilactobacillus paralimentarius
3 reactions and 3 genes.
The model file names no subsystems; reactions are grouped by the subsystem or pathway that their identifiers have in BiGG, VMH, KEGG or MetaCyc, so a group may be only a fragment of its pathway.

1. rxn03366, EC 1.2.1.-
   H2O + NADP + 5-(2'-Formylethyl)-4,6-dihydroxypicolinate <-> NADPH + 2 H+ + 5-(2'-Carboxyethyl)-4,6-dihydroxypicolinate  (cytosol)
   Genes: 1423765_._3_._peg_._367

2. rxn03365, EC 1.2.1.-
   H2O + NAD + 5-(2'-Formylethyl)-4,6-dihydroxypicolinate <-> NADH + 2 H+ + 5-(2'-Carboxyethyl)-4,6-dihydroxypicolinate  (cytosol)
   Genes: 1423765_._3_._peg_._367

3. 2-oxoadipate dehydrogenase complex, EC 1.2.4.2, 1.8.1.4, 2.3.1.61
   NAD + CoA + H+ + 2-Oxoadipate <-> NADH + CO2 + Glutaryl-CoA  (cytosol)
   Genes: 1423765_._3_._peg_._2332 or 1423765_._3_._peg_._2333

Genes: 1423765_._3_._peg_._367, 1423765_._3_._peg_._2332, 1423765_._3_._peg_._2333